# Cardiolipin Biosynthesis CL(a-13:0/i-13:0/19:0/i-24:0) (SMP0433486)

Organism: Mus musculus
Category: Metabolite Pathway / Metabolic

## Summary
Cardiolipin (CL) is an important component of the inner mitochondrial membrane where it constitutes about 20% of the total lipid composition. It is essential for the optimal function of numerous enzymes that are involved in mitochondrial energy metabolism (Wikipedia). Cardiolipin biosynthesis occurs mainly in the mitochondria, but there also exists an alternative synthesis route for CDP-diacylglycerol that takes place in the endoplasmic reticulum. This second route may supplement this pathway. All membrane-localized enzymes are coloured dark green in the image. First, dihydroxyacetone phosphate (or glycerone phosphate) from glycolysis is used by the cytosolic enzyme glycerol-3-phosphate dehydrogenase [NAD(+)] to synthesize sn-glycerol 3-phosphate. Second, the mitochondrial outer membrane enzyme glycerol-3-phosphate acyltransferase esterifies an acyl-group to the sn-1 position of sn-glycerol 3-phosphate to form 1-acyl-sn-glycerol 3-phosphate (lysophosphatidic acid or LPA). Third, the enzyme 1-acyl-sn-glycerol-3-phosphate acyltransferase converts LPA into phosphatidic acid (PA or 1,2-diacyl-sn-glycerol 3-phosphate) by esterifying an acyl-group to the sn-2 position of the glycerol backbone. PA is then transferred to the inner mitochondrial membrane to continue cardiolipin synthesis. Fourth, magnesium-dependent phosphatidate cytidylyltransferase catalyzes the conversion of PA into CDP-diacylglycerol. Fifth, CDP-diacylglycerol--glycerol-3-phosphate 3-phosphatidyltransferase synthesizes phosphatidylglycerophosphate (PGP). Sixth, phosphatidylglycerophosphatase and protein-tyrosine phosphatase dephosphorylates PGP to form phosphatidylglycerol (PG). Last, cardiolipin synthase catalyzes the synthesis of cardiolipin by transferring a phosphatidyl group from a second CDP-diacylglycerol to PG. It requires a divalent metal cation cofactor.

## Reactions among these elements
1. Dihydroxyacetone phosphate + NADH => Glycerol 3-phosphate + NAD; enzyme: Glycerol-3-phosphate dehydrogenase [NAD(+)], cytoplasmic (Gpd1)
2. Anteisotridecanoyl-CoA + Glycerol 3-phosphate => Coenzyme A + LysoPA(a-13:0/0:0); enzyme: Glycerol-3-phosphate acyltransferase
3. LysoPA(a-13:0/0:0) + Isotridecanoyl-CoA => PA(a-13:0/i-13:0) + Coenzyme A; enzyme: 1-Acyl-sn-glycerol-3-phosphate acyltransferase epsilon
4. Cytidine triphosphate + PA(a-13:0/i-13:0) => Pyrophosphate + CDP-DG(a-13:0/i-13:0); enzyme: Phosphatidate cytidylyltransferase 2
5. CDP-DG(a-13:0/i-13:0) + Glycerol 3-phosphate => PGP(a-13:0/i-13:0) + Cytidine monophosphate; enzyme: CDP-diacylglycerol--glycerol-3-phosphate 3-phosphatidyltransferase, mitochondrial

## Proteins
Glycerol-3-phosphate dehydrogenase [NAD(+)], cytoplasmic (Gpd1, P13707); Glycerol-3-phosphate dehydrogenase [NAD(+)], cytoplasmic (Gpd1, Q5DTS5); 1-Acyl-sn-glycerol-3-phosphate acyltransferase epsilon (Agpat5, Q9D1E8); 1-acyl-sn-glycerol-3-phosphate acyltransferase epsilon (Agpat5, Q8CGN6); Phosphatidate cytidylyltransferase 2 (Cds2, Q99L43); Phosphatidate cytidylyltransferase 2 (Cds2, Q6NSU1); CDP-diacylglycerol--glycerol-3-phosphate 3-phosphatidyltransferase, mitochondrial (Pgs1, Q8BHF7); CDP-diacylglycerol--glycerol-3-phosphate 3-phosphatidyltransferase, mitochondrial (Pgs1, Q8R4R7); Phosphatidylglycerophosphatase and protein-tyrosine phosphatase 1 (Ptpmt1, Q66GT5); Phosphatidylglycerophosphatase and protein-tyrosine phosphatase 1 (Ptpmt1, Q9D622); Glycerol-3-phosphate acyltransferase; Cardiolipin synthase

## Genes in the diagram
Gpam, Crls1

## Metabolites
Anteisotridecanoyl-CoA; CDP-DG(a-13:0/i-13:0); Coenzyme A; Cytidine monophosphate; Cytidine triphosphate; Dihydroxyacetone phosphate; Glycerol 3-phosphate; Hydrogen Ion; Isotridecanoyl-CoA; LysoPA(a-13:0/0:0); NAD; NADH; PA(a-13:0/i-13:0); PG(16:0/16:0); PGP(a-13:0/i-13:0); Phosphate; Pyrophosphate; Water

## References
PMID 3027100, PMID 3755721, PMID 3015943, PMID 1721057, PMID 16682971, PMID 16141072